One subsystem of The Consensus Genome-Scale Metabolic Model of Yeast (hongzhonglu/digital_cell_course), a genome-scale metabolic model of Saccharomyces cerevisiae S288C: 23 reactions and 24 genes.

1. arginyl-tRNA synthetase, EC 6.1.1.19
   ATP + L-arginine + tRNA(Arg) -> AMP + Arg-tRNA(Arg) + diphosphate  (cytoplasm)
   Genes: YDR341C

2. Asparaginyl-tRNA synthetase, EC 6.1.1.22
   ATP + L-asparagine + tRNA(Asn) -> AMP + Asn-tRNA(Asn) + diphosphate  (cytoplasm)
   Genes: DED81
   Evidence: PMID 9605503

3. Aspartyl-tRNA synthetase, EC 6.1.1.12
   ATP + L-aspartate + tRNA(Asp) -> AMP + Asp-tRNA(Asp) + diphosphate  (cytoplasm)
   Genes: DPS1
   Evidence: PMID 3902099

4. cysteinyl-tRNA synthetase, EC 6.1.1.16
   ATP + L-cysteine + tRNA(Cys) -> AMP + Cys-tRNA(Cys) + diphosphate  (cytoplasm)
   Genes: CRS1
   Evidence: PMID 9523015

5. glutaminyl-tRNA synthetase, EC 6.1.1.18
   ATP + L-glutamine + tRNA(Gln) -> AMP + diphosphate + Gln-tRNA(Gln)  (cytoplasm)
   Genes: GLN4
   Evidence: PMID 2991203

6. glutamyl-tRNA synthetase, EC 6.1.1.17
   ATP + L-glutamate + tRNA(Glu) -> AMP + diphosphate + Glu-tRNA(Glu)  (cytoplasm)
   Genes: GUS1

7. histidyl-tRNA synthetase, EC 6.1.1.21
   ATP + L-histidine + tRNA(His) -> AMP + diphosphate + His-tRNA(His)  (cytoplasm)
   Genes: HTS1
   Evidence: PMID 1459448

8. isoleucyl-tRNA synthetase, EC 6.1.1.5
   ATP + L-isoleucine + tRNA(Ile) -> AMP + diphosphate + Ile-tRNA(Ile)  (cytoplasm)
   Genes: ILS1
   Evidence: PMID 7619074

9. leucyl-tRNA synthetase, EC 6.1.1.4
   ATP + L-leucine + tRNA(Leu) -> AMP + diphosphate + Leu-tRNA(Leu)  (cytoplasm)
   Genes: CDC60
   Evidence: PMID 9742237

10. lysyl-tRNA synthetase, EC 6.1.1.6
   ATP + L-lysine + tRNA(Lys) -> AMP + diphosphate + Lys-tRNA(Lys)  (cytoplasm)
   Genes: KRS1
   Evidence: PMID 2903861

11. methionyl-tRNA synthetase, EC 6.1.1.10
   ATP + L-methionine + tRNA(Met) -> AMP + diphosphate + Met-tRNA(Met)  (cytoplasm)
   Genes: MES1
   Evidence: PMID 6304034

12. phenylalanyl-tRNA synthetase, EC 6.1.1.20
   ATP + L-phenylalanine + tRNA(Phe) -> AMP + diphosphate + Phe-tRNA(Phe)  (cytoplasm)
   Genes: FRS2 and FRS1
   Evidence: PMID 3049607

13. prolyl-tRNA synthetase, EC 6.1.1.15
   ATP + L-proline + tRNA(Pro) -> AMP + diphosphate + Pro-tRNA(Pro)  (cytoplasm)
   Genes: YHR020W
   Note: model.S(601,719) curated (PR #222)

14. seryl-tRNA synthetase, EC 6.1.1.11
   ATP + L-serine + tRNA(Ser) -> AMP + diphosphate + Ser-tRNA(Ser)  (cytoplasm)
   Genes: SES1 or DIA4
   Evidence: PMID 3031581

15. threonyl-tRNA synthetase, EC 6.1.1.3
   ATP + L-threonine + tRNA(Thr) -> AMP + diphosphate + Thr-tRNA(Thr)  (cytoplasm)
   Genes: THS1
   Evidence: PMID 2995918

16. tryptophanyl-tRNA synthetase, EC 6.1.1.2
   ATP + L-tryptophan + tRNA(Trp) -> AMP + diphosphate + Trp-tRNA(Trp)  (cytoplasm)
   Genes: WRS1
   Evidence: PMID 9046085

17. valyl-tRNA synthetase, EC 6.1.1.9
   ATP + L-valine + tRNA(Val) -> AMP + diphosphate + Val-tRNA(Val)  (cytoplasm)
   Genes: VAS1
   Evidence: PMID 3294828

18. valyl-tRNA synthetase, EC 6.1.1.9
   ATP + L-valine + tRNA(Val) -> AMP + diphosphate + Val-tRNA(Val)  (mitochondrion)
   Genes: VAS1
   Evidence: PMID 3294828

19. D-aminoacyl-tRNA deacylase (DTD) (EC 3.1.1.96) (D-tyrosyl-tRNA(Tyr) deacylase) (Gly-tRNA(Ala) deacylase) (EC 3.1.1.-)
   H2O + Glycyl-tRNA(Ala) <-> H+ + L-glycine + tRNA(Ala)  (cytoplasm)
   Genes: DTD1
   Note: added after new annotation (PR #142) | model.S(601,3584) curated (PR #222)

20. glycyl-tRNA synthetase, EC 6.1.1.14
   ATP + L-glycine + tRNA(Gly) -> AMP + diphosphate + Gly-tRNA(Gly)  (cytoplasm)
   Genes: GRS1 or GRS2
   Evidence: PMID 10874035

21. alanyl-tRNA synthetase, EC 6.1.1.7
   ATP + L-alanine + tRNA(Ala) -> Ala-tRNA(Ala) + AMP + diphosphate  (cytoplasm)
   Genes: ALA1
   Evidence: PMID 7761427

22. D-aminoacyl-tRNA deacylase (DTD) (EC 3.1.1.96) (D-tyrosyl-tRNA(Tyr) deacylase) (Gly-tRNA(Ala) deacylase) (EC 3.1.1.-)
   H2O + D-tyrosyl-tRNA(Tyr) <-> H+ + tRNA(Tyr) + D-tyrosine  (cytoplasm)
   Genes: DTD1
   Note: added after new annotation (PR #142)

23. tyrosyl-tRNA synthetase, EC 6.1.1.1
   ATP + L-tyrosine + tRNA(Tyr) -> AMP + diphosphate + Tyr-tRNA(Tyr)  (cytoplasm)
   Genes: TYS1
   Evidence: PMID 8509419

Subsystem: tRNA metabolism